One subsystem of AGORA2 Salmonella enterica subsp enterica serovar Enteritidis str 485549 17, a genome-scale metabolic model of Salmonella enterica subsp enterica serovar Enteritidis str 485549 17, version 2.01: 7 reactions and 10 genes.

1. N-acetylglutamate synthase, EC 2.3.1.1
   Acetyl-CoA + L-glutamate -> N-acetyl-L-glutamate(2-) + Coenzyme A + proton  (cytosol)
   Genes: 910413.3.4481_1.peg

2. Acetylornithine deacetylase, reversible, EC 3.5.1.14, 3.5.1.16
   N(2)-acetyl-L-ornithine + Water <-> Acetate + Ornithine  (cytosol)
   Genes: 910413.3.1030_8.peg or 910413.3.2618_10.peg or 910413.3.4145_14.peg

3. ornithine carbamoyltransferase, EC 2.1.3.3
   Carbamoyl phosphate + Ornithine <-> L-citrulline + proton + hydrogenphosphate  (cytosol)
   Genes: 910413.3.1083_21.peg or 910413.3.1089_21.peg

4. Ornithine Decarboxylase, EC 4.1.1.17
   proton + Ornithine -> Carbon dioxide + Putrescine  (cytosol)
   Genes: SEEE4917_RS45430 or SEEE4917_RS39415

5. Spermidine Synthase, EC 2.5.1.16
   S-Adenosylmethioninamine + Putrescine -> 5-Methylthioadenosine + proton + Spermidine  (cytosol)
   Genes: SEEE4917_RS37545

6. N-acetyl-g-glutamyl-phosphate reductase, EC 1.2.1.38
   2-acetamido-5-oxopentanoate + Nicotinamide adenine dinucleotide phosphate + hydrogenphosphate <-> N-acetyl-L-gamma-glutamyl phosphate(3-) + proton + Nicotinamide adenine dinucleotide phosphate - reduced  (cytosol)
   Genes: 910413.3.1772.peg

7. L-Glutamate 5-Semialdehyde Dehydratase (Spontaneous)
   L-Glutamate 5-semialdehyde -> 1-Pyrroline-5-carboxylate + Water + proton  (cytosol)

Genes: 910413.3.4481_1.peg, 910413.3.1030_8.peg, 910413.3.2618_10.peg, 910413.3.4145_14.peg, 910413.3.1772.peg, 910413.3.1083_21.peg, 910413.3.1089_21.peg, SEEE4917_RS45430, SEEE4917_RS39415, SEEE4917_RS37545

Subsystem: Urea cycle